One subsystem of BY (cumbof/muODE), a genome-scale metabolic model of an organism or community that the file does not name: 9 reactions and 7 genes.

1. pyruvate:thiamin diphosphate acetaldehydetransferase (decarboxylating), EC 2.2.1.6
   H+ + Pyruvate + TPP → CO2 + 2-Hydroxyethyl-ThPP  (cytosol)
   Genes: CM170637_1_4987

2. pyruvate:NAD+ 2-oxidoreductase (CoA-acetylating), EC 1.8.1.4
   Pyruvate + NAD + CoA → CO2 + NADH + Acetyl-CoA  (cytosol)
   Genes: CM170637_1_1184 or CM170637_1_1883 or CM170637_1_1885 or CM170637_1_3894 or CM170637_1_4987

3. acetyl-CoA:enzyme N6-(dihydrolipoyl)lysine S-acetyltransferase, EC 2.3.1.12
   Acetyl-CoA + Dihydrolipoamide ⇌ CoA + S-Acetyldihydrolipoamide  (cytosol)
   Genes: CM170637_1_1885

4. glycine synthase, EC 1.4.4.2
   NAD + Glycine + Tetrahydrofolate → CO2 + NADH + NH3 + 5-10-Methylenetetrahydrofolate  (cytosol)
   Genes: CM170637_1_4096

5. Dihydrolipoamide:NAD+ oxidoreductase, EC 1.8.1.4
   NAD + Dihydrolipoamide ⇌ H+ + NADH + Lipoamide  (cytosol)
   Genes: CM170637_1_1184 or CM170637_1_1883 or CM170637_1_3894 or CM170637_1_4942

6. 2-oxoadipate dehydrogenase complex, EC 1.8.1.4
   H+ + NAD + CoA + 2-Oxoadipate → CO2 + NADH + Glutaryl-CoA  (cytosol)
   Genes: CM170637_1_1184 or CM170637_1_1883 or CM170637_1_1885 or CM170637_1_3894 or CM170637_1_4942

7. dihydrolipoylprotein:NAD+ oxidoreductase, EC 1.8.1.4
   NAD + Dihydrolipolprotein ⇌ H+ + NADH + Lipoylprotein  (cytosol)
   Genes: CM170637_1_1184 or CM170637_1_1883 or CM170637_1_3894 or CM170637_1_4942

8. 2-Oxoglutarate dehydrogenase complex, EC 1.8.1.4
   NAD + 2-Oxoglutarate + CoA → CO2 + NADH + Succinyl-CoA  (cytosol)
   Genes: CM170637_1_1184 or CM170637_1_1883 or CM170637_1_1885 or CM170637_1_3894 or CM170637_1_4942

9. enzyme N6-(dihydrolipoyl)lysine:NAD+ oxidoreductase, EC 1.8.1.4
   NAD + Dihydrolipoamide-E ⇌ H+ + NADH + Enzyme N6-(lipoyl)lysine  (cytosol)
   Genes: CM170637_1_1184 or CM170637_1_1883 or CM170637_1_3894 or CM170637_1_4942

Genes: CM170637_1_4987, CM170637_1_1184, CM170637_1_1883, CM170637_1_1885, CM170637_1_3894, CM170637_1_4096, CM170637_1_4942

Subsystem: pyruvate decarboxylation to acetyl CoA